H. pylori 26695 O-antigen biosynthesis in Thalassiosira pseudonana
Subsystem of phaeogem Thalassiosira pseudonana, a genome-scale metabolic model of Thalassiosira pseudonana. It holds 3 reactions and 2 genes.

- UDP-α-D-galactose + α-D-GlcNAc-(1→2)-[α-D,D-Hep-(1→3)]3-α-D-Glu-(1→3)-[α-D-Glu-(1→6)]3-α-D,D-Hep-(1→3)-β-L-Fuc-(1→3)-α-D-GlcNAc-diphospho-ditrans,octacis-undecaprenol -> β-D-Gal-(1→4)-α-D-GlcNAc-(1→2)-[α-D,D-Hep-(1→3)]3-α-D-Glu-(1→3)-[α-D-Glu-(1→6)]3-α-D,D-Hep-(1→3)-β-L-Fuc-(1→3)-α-D-GlcNAc-diphospho-ditrans,octacis-undecaprenol + H+ + UDP in the cytosol. RXN2DNV-27, encoded by (THAPSDRAFT_262632) or (THAPSDRAFT_37336).
- UDP-α-D-galactose + α-D-GlcNAc-(1→2)-β-D-Gal-(1→4)-[α-L-Fuc-(1→3)]-α-D-GlcNAc-(1→2)-[α-D,D-Hep-(1→3)]3-α-D-Glu-(1→3)-[α-D-Glu-(1→6)]3-α-D,D-Hep-(1→3)-β-L-Fuc-(1→3)-α-D-GlcNAc-diphospho-ditrans,octacis-undecaprenol -> β-D-Gal-(1→4)-α-D-GlcNAc-(1→2)-β-D-Gal-(1→4)-[α-L-Fuc-(1→3)]-α-D-GlcNAc-(1→2)-[α-D,D-Hep-(1→3)]3-α-D-Glu-(1→3)-[α-D-Glu-(1→6)]3-α-D,D-Hep-(1→3)-β-L-Fuc-(1→3)-α-D-GlcNAc-diphospho-ditrans,octacis-undecaprenol + H+ + UDP in the cytosol. RXN2DNV-30, encoded by (THAPSDRAFT_262632) or (THAPSDRAFT_37336).
- UDP-α-D-galactose + β-D-GlcNAc-(1→3)-{β-D-Gal-(1→4)-[α-L-Fuc-(1→3)]-α-D-GlcNAc-(1→2)}2-[α-D,D-Hep-(1→3)]3-α-D-Glu-(1→3)-[α-D-Glu-(1→6)]3-α-D,D-Hep-(1→3)-β-L-Fuc-(1→3)-α-D-GlcNAc-diphospho-ditrans,octacis-undecaprenol -> β-D-Gal-(1→4)-β-D-GlcNAc-(1→3)-{β-D-Gal-(1→4)-[α-L-Fuc-(1→3)]-α-D-GlcNAc-(1→2)}2-[α-D,D-Hep-(1→3)]3-α-D-Glu-(1→3)-[α-D-Glu-(1→6)]3-α-D,D-Hep-(1→3)-β-L-Fuc-(1→3)-α-D-GlcNAc-diphospho-ditrans,octacis-undecaprenol + H+ + UDP in the cytosol. RXN2DNV-33, encoded by (THAPSDRAFT_262632) or (THAPSDRAFT_37336).

Genes: THAPSDRAFT_262632, THAPSDRAFT_37336